sterculate biosynthesis in an organism or community that the file does not name
Subsystem of filtered-Reactions.tbl (DriesClose/Validation-PaRMMoSaHN), a genome-scale metabolic model of an organism or community that the file does not name. It holds 5 reactions and 1 gene.

reaction | equation | compartment | EC | gene rule | PMID
rxn06373_c0: S-Adenosyl-L-methionine:unsaturated-phospholipid methyltransferase (cyclizing) | S-Adenosyl-L-methionine + Phospholipid olefinic fatty acid → H+ + S-Adenosyl-homocysteine + Phospholipid cyclopropane fatty acid | cytosol | 2.1.1.79 | EABAIN_10635 | -
rxn08206_c0: cyclopropane fatty acid synthase (Phosphatidylethanolamine, n-C16:0) | 2 S-Adenosyl-L-methionine + phosphatidylethanolamine dihexadec-9enoyl → 3 H+ + 2 S-Adenosyl-homocysteine + cyclopropane phosphatidylethanolamine dihexadec-9,10-cyclo-anoyl | cytosol | 2.1.1.79 | EABAIN_10635 | -
rxn08207_c0: cyclopropane fatty acid synthase (Phosphatidylglycerol, n-C16:0) | 2 S-Adenosyl-L-methionine + Phosphatidylglycerol dihexadec-9-enoyl → 2 H+ + 2 S-Adenosyl-homocysteine + cyclopropane phosphatidylglycerol dihexadec-9,10-cyclo-anoyl | cytosol | 2.1.1.79 | EABAIN_10635 | -
rxn08208_c0: cyclopropane fatty acid synthase (Phosphatidylethanolamine, n-C18:0) | 2 S-Adenosyl-L-methionine + phosphatidylethanolamine dioctadec-11-enoyl → 3 H+ + 2 S-Adenosyl-homocysteine + cyclopropane phosphatidylethanolamine dioctadec-11,12-cyclo-anoyl | cytosol | 2.1.1.79 | EABAIN_10635 | -
rxn08209_c0: cyclopropane fatty acid synthase (Phosphatidylglycerol, n-C18:0) | 2 S-Adenosyl-L-methionine + Phosphatidylglycerol dioctadec-11-enoyl → 2 H+ + 2 S-Adenosyl-homocysteine + cyclopropane phosphatidylglycerol dioctadec-11,12-cyclo-anoyl | cytosol | 2.1.1.79 | EABAIN_10635 | -